1496.5992.PATRIC.KEGGprot.bhi (csbl/cdifficile_diet_interactions): Lysine degradation
Organism: an organism or community that the file does not name
4 reactions and 4 genes.
The model file names no subsystems; reactions are grouped by the subsystem or pathway that their identifiers have in BiGG, VMH, KEGG or MetaCyc, so a group may be only a fragment of its pathway.
The model names genes by KEGG entries, such as cdf:CD630_26780. These are probably homologs, not this organism's own genes.

1. Butanoyl-CoA:acetoacetate CoA-transferase (rxn00994_c), EC 2.8.3.9
   Acetoacetate + Butyryl-CoA <-> Acetoacetyl-CoA + Butyrate  (cytosol)
   Genes: cdf:CD630_26780 or cdc:CD196_2518

2. L-Lysine 2,3-aminomutase (rxn00321_c), EC 5.4.3.2
   L-Lysine <-> L-beta-Lysine  (cytosol)
   Genes: tli:Tlie_1391

3. 2,5-Diaminohexanoate:NAD+ oxidoreductase (deaminating) (rxn03204_c), EC 1.4.1.12
   2,5-Diaminohexanoate + H2O + NAD <-> 2-Amino-5-oxohexanoate + NADH + NH3 + H+  (cytosol)
   Genes: cdf:CD630_04420

4. 2,5-Diaminohexanoate:NADP+ oxidoreductase (deaminating) (rxn03205_c), EC 1.4.1.12
   H2O + NADP + 2,5-Diaminohexanoate <-> NADPH + NH3 + H+ + 2-Amino-5-oxohexanoate  (cytosol)
   Genes: cdf:CD630_04420

Genes: cdf:CD630_26780, cdc:CD196_2518, tli:Tlie_1391, cdf:CD630_04420